Pathway: Pentose and glucuronate interconversions - Mycobacteroides abscessus subsp. massiliense GO 06
KEGG pathway mmv00040
Organism: Mycobacteroides abscessus subsp. massiliense GO 06 (Prokaryotes > Bacteria > Actinomycetota > Mycobacteroides)
Genes are placed on KEGG's reference pathway by orthology. The organism may not use every step.
Class: Metabolism > Carbohydrate metabolism

## Reactions
- UDP-glucose <=> UDP-glucuronate. UDP-glucose + H2O + 2 NAD+ <=> UDP-glucuronate + 2 NADH + 2 H+ (R00286, EC 1.1.1.22). Catalysed by UDPglucose 6-dehydrogenase: MYCMA_2386.
- D-Glucose 1-phosphate => UDP-glucose. UTP + D-Glucose 1-phosphate <=> Diphosphate + UDP-glucose (R00289, EC 2.7.7.9). Catalysed by UTP--glucose-1-phosphate uridylyltransferase: MYCMA_0581.
- 2,5-Dioxopentanoate => 2-Oxoglutarate. 2,5-Dioxopentanoate + NAD+ + H2O <=> 2-Oxoglutarate + NADH + H+ (R11768, EC 1.2.1.-). Catalysed by alpha-ketoglutaric semialdehyde dehydrogenase: MYCMA_0424.
- D-Ribulose 5-phosphate <=> D-Xylulose 5-phosphate (R01529, EC 5.1.3.1). Catalysed by ribulose-phosphate 3-epimerase: MYCMA_1543.
- D-Ribulose 1-phosphate <=> Glycerone phosphate + Glycolaldehyde (R12696, EC 4.1.2.17). Catalysed by L-fuculose-phosphate aldolase: MYCMA_0556.
